Pathway: Lipoic acid metabolism - Psychromonas sp. GE-S-Ul-11
KEGG pathway psys00785
Organism: Psychromonas sp. GE-S-Ul-11 (Prokaryotes > Bacteria > other Gammaproteobacteria > Psychromonas)
Genes are placed on KEGG's reference pathway by orthology. The organism may not use every step.
Only part of this genome's gene assignments is listed here.
Class: Metabolism > Metabolism of cofactors and vitamins

## Glycine cleavage system (module M00621, partly present)
1. Glycine + Lipoylprotein => [Protein]-S8-aminomethyldihydrolipoyllysine + CO2. Reaction R03425.
2. [Protein]-S8-aminomethyldihydrolipoyllysine + Tetrahydrofolate <=> Dihydrolipoylprotein + 5,10-Methylenetetrahydrofolate + Ammonia (R04125, EC 2.1.2.10). Catalysed by glycine cleavage system T protein (aminomethyltransferase): gcvT (ACJ3XG_16155).
3. Dihydrolipoylprotein <=> Lipoylprotein. Dihydrolipoylprotein + NAD+ <=> Lipoylprotein + NADH + H+ (R03815, EC 1.8.1.4). Catalysed by dihydrolipoyl dehydrogenase: lpdA (ACJ3XG_04455).
4. From the substrate of step 2: Glycine + Tetrahydrofolate => Ammonia + 5,10-Methylenetetrahydrofolate. Glycine + Tetrahydrofolate + NAD+ <=> 5,10-Methylenetetrahydrofolate + Ammonia + CO2 + NADH + H+ (R01221, EC 1.4.1.27). Catalysed by dihydrolipoyl dehydrogenase: lpdA; glycine cleavage system T protein (aminomethyltransferase): gcvT.

## Further reactions
* Pyruvate + Thiamin diphosphate => 2-(alpha-Hydroxyethyl)thiamine diphosphate. Pyruvate + Thiamin diphosphate <=> 2-(alpha-Hydroxyethyl)thiamine diphosphate + CO2 (R00014, EC 1.2.4.1). Catalysed by pyruvate dehydrogenase E1 component: aceE (ACJ3XG_04465).
* 2-(alpha-Hydroxyethyl)thiamine diphosphate + Enzyme N6-(lipoyl)lysine <=> [Dihydrolipoyllysine-residue acetyltransferase] S-acetyldihydrolipoyllysine + Thiamin diphosphate (R03270, EC 1.2.4.1). Catalysed by pyruvate dehydrogenase E1 component: aceE.
* Enzyme N6-(dihydrolipoyl)lysine <=> Enzyme N6-(lipoyl)lysine. Enzyme N6-(dihydrolipoyl)lysine + NAD+ <=> Enzyme N6-(lipoyl)lysine + NADH + H+ (R07618, EC 1.8.1.4). Catalysed by dihydrolipoyl dehydrogenase: lpdA.
